One subsystem of Achromobacter xylosoxidans GCF_003031105.1 (cristalzucsd/Achromobacter_xylosoxidans), a genome-scale metabolic model of Achromobacter xylosoxidans: 260 reactions and 219 genes (part 2 of 2).
The model file names no subsystems; reactions are grouped by the subsystem or pathway that their identifiers have in BiGG, VMH, KEGG or MetaCyc, so a group may be only a fragment of its pathway.

reaction | equation | compartment | EC | gene rule | PMID
D-gluconate transport via proton symport, reversible (periplasm) | H+ [periplasm] + D-Gluconate [periplasm] <=> H+ [cytoplasm] + D-Gluconate [cytoplasm] | several | - | G_WP_006388036__46__1 | -
D-fructuronate transport via proton symport, reversible (periplasm) | H+ [periplasm] + D-Fructuronate [periplasm] <=> H+ [cytoplasm] + D-Fructuronate [cytoplasm] | several | - | G_WP_006388036__46__1 | -
L-idonate transport via proton symport, reversible (periplasm) | H+ [periplasm] + L-Idonate [periplasm] <=> H+ [cytoplasm] + L-Idonate [cytoplasm] | several | 3.6.3 | G_WP_006388036__46__1 | -
L-glutamine transport via ABC system (periplasm) | ATP [cytoplasm] + L-Glutamine [periplasm] + H2O [cytoplasm] => H+ [cytoplasm] + ADP [cytoplasm] + Phosphate [cytoplasm] + L-Glutamine [cytoplasm] | several | 3.6.3.21 | glnP and glnQ and glnH | -
Transport of poly-?-1,6-N-acetyl-D-glucosamine (poly-?-1,6-N-acetyl-D-glucosamine synthase) | Poly-?-1,6-N-acetyl-D-glucosamine [cytoplasm] => Poly-?-1,6-N-acetyl-D-glucosamine [periplasm] | several | - | G_WP_053500758__46__1 | -
Enterochelin transport (secretion) | H+ [periplasm] + Enterochelin [cytoplasm] => H+ [cytoplasm] + Enterochelin [periplasm] | several | - | I6I48_RS04765 | -
2-Acyl-sn-glycero-3-phosphoethanolamine (n-C12:0) transporter via facilitated diffusion (periplasm) | 2-Acyl-sn-glycero-3-phosphoethanolamine (n-C12:0) [periplasm] => 2-Acyl-sn-glycero-3-phosphoethanolamine (n-C12:0) [cytoplasm] | several | - | lplT | -
2-Acyl-sn-glycero-3-phosphatidate (n-C12:0) transporter via facilitated diffusion (periplasm) | 2-dodecanoyl-sn-glycerol 3-phosphate [periplasm] => 2-dodecanoyl-sn-glycerol 3-phosphate [cytoplasm] | several | - | lplT | -
2-Acyl-sn-glycero-3-phosphoglycerol (n-C18:0) transporter via facilitated diffusion (periplasm) | 2-Acyl-sn-glycero-3-phosphoglycerol (n-C18:0) [periplasm] => 2-Acyl-sn-glycero-3-phosphoglycerol (n-C18:0) [cytoplasm] | several | - | lplT | -
2-Acyl-sn-glycero-3-phosphoglycerol (n-C14:1) transporter via facilitated diffusion (periplasm) | 2-Acyl-sn-glycero-3-phosphoglycerol (n-C14:1) [periplasm] => 2-Acyl-sn-glycero-3-phosphoglycerol (n-C14:1) [cytoplasm] | several | - | lplT | -
2-Acyl-sn-glycero-3-phosphoglycerol (n-C16:1) transporter via facilitated diffusion (periplasm) | 2-Acyl-sn-glycero-3-phosphoglycerol (n-C16:1) [periplasm] => 2-Acyl-sn-glycero-3-phosphoglycerol (n-C16:1) [cytoplasm] | several | - | lplT | -
2-Acyl-sn-glycero-3-phosphoglycerol (n-C18:1) transporter via facilitated diffusion (periplasm) | 2-Acyl-sn-glycero-3-phosphoglycerol (n-C18:1) [periplasm] => 2-Acyl-sn-glycero-3-phosphoglycerol (n-C18:1) [cytoplasm] | several | - | lplT | -
2-Acyl-sn-glycero-3-phosphoglycerol (n-C14:0) transporter via facilitated diffusion (periplasm) | 2-Acyl-sn-glycero-3-phosphoglycerol (n-C14:0) [periplasm] => 2-Acyl-sn-glycero-3-phosphoglycerol (n-C14:0) [cytoplasm] | several | - | lplT | -
2-Acyl-sn-glycero-3-phosphoglycerol (n-C16:0) transporter via facilitated diffusion (periplasm) | 2-Acyl-sn-glycero-3-phosphoglycerol (n-C16:0) [periplasm] => 2-Acyl-sn-glycero-3-phosphoglycerol (n-C16:0) [cytoplasm] | several | - | lplT | -
2-Acyl-sn-glycero-3-phosphoethanolamine (n-C14:0) transporter via facilitated diffusion (periplasm) | 2-Acyl-sn-glycero-3-phosphoethanolamine (n-C14:0) [periplasm] => 2-Acyl-sn-glycero-3-phosphoethanolamine (n-C14:0) [cytoplasm] | several | - | lplT | -
2-Acyl-sn-glycero-3-phosphoethanolamine (n-C16:0) transporter via facilitated diffusion (periplasm) | 2-Acyl-sn-glycero-3-phosphoethanolamine (n-C16:0) [periplasm] => 2-Acyl-sn-glycero-3-phosphoethanolamine (n-C16:0) [cytoplasm] | several | - | lplT | -
2-Acyl-sn-glycero-3-phosphoethanolamine (n-C18:0) transporter via facilitated diffusion (periplasm) | 2-Acyl-sn-glycero-3-phosphoethanolamine (n-C18:0) [periplasm] => 2-Acyl-sn-glycero-3-phosphoethanolamine (n-C18:0) [cytoplasm] | several | - | lplT | -
2-Acyl-sn-glycero-3-phosphoethanolamine (n-C14:1) transporter via facilitated diffusion (periplasm) | 2-Acyl-sn-glycero-3-phosphoethanolamine (n-C14:1) [periplasm] => 2-Acyl-sn-glycero-3-phosphoethanolamine (n-C14:1) [cytoplasm] | several | - | lplT | -
2-Acyl-sn-glycero-3-phosphoethanolamine (n-C16:1) transporter via facilitated diffusion (periplasm) | 2-Acyl-sn-glycero-3-phosphoethanolamine (n-C16:1) [periplasm] => 2-Acyl-sn-glycero-3-phosphoethanolamine (n-C16:1) [cytoplasm] | several | - | lplT | -
2-Acyl-sn-glycero-3-phosphatidate (n-C16:1) transporter via facilitated diffusion (periplasm) | 2-hexadec-9-enoyl-sn-glycerol 3-phosphate [periplasm] => 2-hexadec-9-enoyl-sn-glycerol 3-phosphate [cytoplasm] | several | - | lplT | -
2-Acyl-sn-glycero-3-phosphatidate (n-C18:1) transporter via facilitated diffusion (periplasm) | 2-octadec-11-enoyl-sn-glycerol 3-phosphate [periplasm] => 2-octadec-11-enoyl-sn-glycerol 3-phosphate [cytoplasm] | several | - | lplT | -
2-Acyl-sn-glycero-3-phosphoglycerol (n-C12:0) transporter via facilitated diffusion (periplasm) | 2-Acyl-sn-glycero-3-phosphoglycerol (n-C12:0) [periplasm] => 2-Acyl-sn-glycero-3-phosphoglycerol (n-C12:0) [cytoplasm] | several | - | lplT | -
2-Acyl-sn-glycero-3-phosphoethanolamine (n-C18:1) transporter via facilitated diffusion (periplasm) | 2-Acyl-sn-glycero-3-phosphoethanolamine (n-C18:1) [periplasm] => 2-Acyl-sn-glycero-3-phosphoethanolamine (n-C18:1) [cytoplasm] | several | - | lplT | -
2-Acyl-sn-glycero-3-phosphatidate (n-C14:0) transporter via facilitated diffusion (periplasm) | 2-tetradecanoyl-sn-glycerol 3-phosphate [periplasm] => 2-tetradecanoyl-sn-glycerol 3-phosphate [cytoplasm] | several | - | lplT | -
2-Acyl-sn-glycero-3-phosphatidate (n-C16:0) transporter via facilitated diffusion (periplasm) | 2-hexadecanoyl-sn-glycerol 3-phosphate [periplasm] => 2-hexadecanoyl-sn-glycerol 3-phosphate [cytoplasm] | several | - | lplT | -
2-Acyl-sn-glycero-3-phosphatidate (n-C18:0) transporter via facilitated diffusion (periplasm) | 2-octadecanoyl-sn-glycerol 3-phosphate [periplasm] => 2-octadecanoyl-sn-glycerol 3-phosphate [cytoplasm] | several | - | lplT | -
2-Acyl-sn-glycero-3-phosphatidate (n-C14:1) transporter via facilitated diffusion (periplasm) | 2-tetradec-7-enoyl-sn-glycerol 3-phosphate [periplasm] => 2-tetradec-7-enoyl-sn-glycerol 3-phosphate [cytoplasm] | several | - | lplT | -
O-Acetyl-L-serine export via facilitated transport | O-Acetyl-L-serine [cytoplasm] => O-Acetyl-L-serine [periplasm] | several | - | I6I48_RS08250 or I6I48_RS04290 | -
Hypoxanthine transport (periplasm) | Hypoxanthine [periplasm] <=> Hypoxanthine [cytoplasm] | several | - | I6I48_RS19210 | -
Na+/Acetate symport (periplasm) | Sodium [periplasm] + Acetate [periplasm] => Acetate [cytoplasm] + Sodium [cytoplasm] | several | - | I6I48_RS10600 | -
Acetate reversible transport via proton symport (periplasm) | H+ [periplasm] + Acetate [periplasm] <=> Acetate [cytoplasm] + H+ [cytoplasm] | several | - | I6I48_RS29730 | -
Glycolate transport via sodium symport (periplasm) | Sodium [periplasm] + Glycolate [periplasm] => Glycolate [cytoplasm] + Sodium [cytoplasm] | several | - | I6I48_RS10600 | -
Indole transport via proton symport, irreversible (periplasm) | H+ [cytoplasm] + Indole [cytoplasm] => H+ [periplasm] + Indole [periplasm] | several | - | G_WP_020927311__46__1 and G_WP_020927310__46__1 and G_WP_054508044__46__1 | -
Thiol:disulfide reductase (DsbC) | Fused thiol:disulfide interchange protein (reduced) [cytoplasm] + Protein disulfide isomerase II (oxidized) [periplasm] => Fused thiol:disulfide interchange protein (oxidized) [cytoplasm] + Protein disulfide isomerase II (reduced) [periplasm] | several | - | G_WP_054439379__46__1 | -
2-dehydro-3-deoxy-D-gluconate transport via proton symport, reversible (periplasm) | H+ [periplasm] + 2-Dehydro-3-deoxy-D-gluconate [periplasm] <=> 2-Dehydro-3-deoxy-D-gluconate [cytoplasm] + H+ [cytoplasm] | several | - | I6I48_RS27540 | -
D-glucuronate transport via proton symport, reversible (periplasm) | H+ [periplasm] + D-Glucuronate [periplasm] <=> H+ [cytoplasm] + D-Glucuronate [cytoplasm] | several | - | I6I48_RS27540 | -
Carnitine/butyrobetaine antiporter (periplasm) | Gamma-butyrobetaine [cytoplasm] + L-Carnitine [periplasm] => Gamma-butyrobetaine [periplasm] + L-Carnitine [cytoplasm] | several | - | G_WP_020924761__46__1 | -
L-carnitine/D-carnitine antiporter (periplasm) | L-Carnitine [periplasm] + D-Carnitine [cytoplasm] => D-Carnitine [periplasm] + L-Carnitine [cytoplasm] | several | - | G_WP_020924761__46__1 | -
Na+/Propionate symporter (periplasm) | Sodium [periplasm] + Propionate (n-C3:0) [periplasm] => Propionate (n-C3:0) [cytoplasm] + Sodium [cytoplasm] | several | - | G_WP_054471739__46__1 | -
D-fructose transport via PEP:Pyr PTS (periplasm) | Phosphoenolpyruvate [cytoplasm] + D-Fructose [periplasm] => D-Fructose 1-phosphate [cytoplasm] + Pyruvate [cytoplasm] | several | - | G_WP_045953099__46__1 and I6I48_RS16410 | -
D-galactarte transport via proton symport, reversible (periplasm) | H+ [periplasm] + D-Galactarate [periplasm] <=> H+ [cytoplasm] + D-Galactarate [cytoplasm] | several | - | G_WP_107316070__46__1 | -
D-glycerate transport via proton symport, reversible (periplasm) | H+ [periplasm] + (R)-Glycerate [periplasm] <=> H+ [cytoplasm] + (R)-Glycerate [cytoplasm] | several | - | G_WP_107316070__46__1 or G_WP_107316070__46__1 | -
D-glucarate transport via proton symport, reversible (periplasm) | H+ [periplasm] + D-Glucarate [periplasm] <=> H+ [cytoplasm] + D-Glucarate [cytoplasm] | several | - | G_WP_107316070__46__1 | -
D-galactonate transport via proton symport (periplasm) | H+ [periplasm] + D-Galactonate [periplasm] => H+ [cytoplasm] + D-Galactonate [cytoplasm] | several | - | G_WP_107316070__46__1 | -
L-galactonate transport via proton symport (periplasm) | H+ [periplasm] + L-Galactonate [periplasm] => H+ [cytoplasm] + L-Galactonate [cytoplasm] | several | - | G_WP_107316070__46__1 | -
Psicoselysine transport via proton symport (periplasm) | H+ [periplasm] + Psicoselysine [periplasm] => H+ [cytoplasm] + Psicoselysine [cytoplasm] | several | - | G_WP_024068754__46__1 | -
Fructoselysine transport via proton symport (periplasm) | H+ [periplasm] + Fructoselysine [periplasm] => H+ [cytoplasm] + Fructoselysine [cytoplasm] | several | - | G_WP_024068754__46__1 | -
D-Malate transport via proton symport (2 H) (periplasm) | 2 H+ [periplasm] + D-Malate [periplasm] => 2 H+ [cytoplasm] + D-Malate [cytoplasm] | several | - | I6I48_RS15220 | -
S-methylmethionine permease (periplasm) | H+ [periplasm] + S-Methyl-L-methionine [periplasm] => H+ [cytoplasm] + S-Methyl-L-methionine [cytoplasm] | several | - | G_WP_024068754__46__1 | -
L-carnitine transport via ABC system (periplasm) | ATP [cytoplasm] + L-Carnitine [periplasm] + H2O [cytoplasm] => H+ [cytoplasm] + ADP [cytoplasm] + Phosphate [cytoplasm] + L-Carnitine [cytoplasm] | several | - | G_WP_020929063__46__1 and I6I48_RS28895 | -
L-proline transport via ABC system (periplasm) | ATP [cytoplasm] + L-Proline [periplasm] + H2O [cytoplasm] => H+ [cytoplasm] + ADP [cytoplasm] + Phosphate [cytoplasm] + L-Proline [cytoplasm] | several | - | G_WP_020929063__46__1 and I6I48_RS28895 | -
Malate transport via proton symport (2 H) (periplasm) | 2 H+ [periplasm] + L-Malate [periplasm] => 2 H+ [cytoplasm] + L-Malate [cytoplasm] | several | - | I6I48_RS15220 | -
Fumarate transport via proton symport (2 H) (periplasm) | Fumarate [periplasm] + 2 H+ [periplasm] => 2 H+ [cytoplasm] + Fumarate [cytoplasm] | several | - | I6I48_RS15220 | -
Aspartate transport via proton symport (2 H) (periplasm) | 2 H+ [periplasm] + L-Aspartate [periplasm] => 2 H+ [cytoplasm] + L-Aspartate [cytoplasm] | several | - | I6I48_RS15220 | -
L-aspartate transport in via proton symport (periplasm) | H+ [periplasm] + L-Aspartate [periplasm] => H+ [cytoplasm] + L-Aspartate [cytoplasm] | several | - | I6I48_RS15220 | -
Shikimate transport in via proton symport (periplasm) | H+ [periplasm] + Shikimate [periplasm] => H+ [cytoplasm] + Shikimate [cytoplasm] | several | - | G_WP_107316520__46__1 | -
Methanesulfonate transport via ABC system (periplasm) | ATP [cytoplasm] + H2O [cytoplasm] + Methanesulfonate [periplasm] => H+ [cytoplasm] + ADP [cytoplasm] + Phosphate [cytoplasm] + Methanesulfonate [cytoplasm] | several | - | (G_WP_107316264__46__1 and G_WP_107316266__46__1 and G_WP_107316267__46__1) or I6I48_RS20875 or G_WP_054507506__46__1 | -
Sulfoacetate transport via ABC system (periplasm) | ATP [cytoplasm] + Sulfoacetate [periplasm] + H2O [cytoplasm] => H+ [cytoplasm] + Sulfoacetate [cytoplasm] + ADP [cytoplasm] + Phosphate [cytoplasm] | several | - | (G_WP_107316264__46__1 and G_WP_107316266__46__1 and G_WP_107316267__46__1) or G_WP_054507506__46__1 or I6I48_RS20875 | -
Aerobactin transport via ABC system (periplasm) | ATP [cytoplasm] + Aerobactin [periplasm] + H2O [cytoplasm] => H+ [cytoplasm] + ADP [cytoplasm] + Phosphate [cytoplasm] + Aerobactin [cytoplasm] | several | - | G_WP_054439707__46__1 or G_WP_107315498__46__1 | -
Coprogen transport via ABC system (periplasm) | ATP [cytoplasm] + H2O [cytoplasm] + Coprogen [periplasm] => H+ [cytoplasm] + ADP [cytoplasm] + Phosphate [cytoplasm] + Coprogen [cytoplasm] | several | - | G_WP_054439707__46__1 and G_WP_107315498__46__1 | -
Deoxyinosine transport in via proton symport (periplasm) | Deoxyinosine [periplasm] + H+ [periplasm] => H+ [cytoplasm] + Deoxyinosine [cytoplasm] | several | - | G_WP_107315736__46__1 | -
Methylpshophonic acid abc transporter | Methylphosphonic acid [periplasm] + ATP [cytoplasm] + H2O [cytoplasm] => H+ [cytoplasm] + Methylphosphonic acid [cytoplasm] + ADP [cytoplasm] + Phosphate [cytoplasm] | several | - | G_WP_006385578__46__1 and phnC and (phnD or phnD) | -
F- efflux transport | Fluoride [cytoplasm] => Fluoride [periplasm] | several | - | I6I48_RS16185 | -
L-xylulose transport in via proton symport (periplasm) | H+ [periplasm] + L-Xylulose [periplasm] => H+ [cytoplasm] + L-Xylulose [cytoplasm] | several | - | G_WP_024070414__46__1 and I6I48_RS16295 and I6I48_RS16290 | -
Thiamine transport via ABC system (periplasm) | ATP [cytoplasm] + H2O [cytoplasm] + Thiamin [periplasm] => H+ [cytoplasm] + ADP [cytoplasm] + Phosphate [cytoplasm] + Thiamin [cytoplasm] | several | - | G_WP_107316866__46__1 | -
Deoxyuridine transport in via proton symport (periplasm) | H+ [periplasm] + Deoxyuridine [periplasm] => Deoxyuridine [cytoplasm] + H+ [cytoplasm] | several | - | G_WP_107315724__46__1 | -
Protoheme transport via ABC system (periplasm) | ATP [cytoplasm] + H2O [cytoplasm] + Protoheme [cytoplasm] => H+ [cytoplasm] + Protoheme [periplasm] + ADP [cytoplasm] + Phosphate [cytoplasm] | several | 3.6.3.41 | (G_WP_024068512__46__1 or G_WP_006384804__46__1) and G_WP_107316511__46__1 and G_WP_054448710__46__1 and G_WP_006384804__46__1 | -
Adenosylcobalamin transport via ABC system (periplasm) | ATP [cytoplasm] + Adenosylcobalamin [periplasm] + H2O [cytoplasm] => Adenosylcobalamin [cytoplasm] + H+ [cytoplasm] + ADP [cytoplasm] + Phosphate [cytoplasm] | several | - | G_WP_054439707__46__1 and I6I48_RS30795 | -
Guanosine transport out via proton antiport (periplasm) | H+ [periplasm] + Guanosine [cytoplasm] => H+ [cytoplasm] + Guanosine [periplasm] | several | - | G_WP_038503303__46__1 | -
Chitobiose transport via PEP:Pyr PTS (periplasm) | N,N'-diacetylchitobiose [periplasm] + Phosphoenolpyruvate [cytoplasm] => Diacetylchitobiose-6-phosphate [cytoplasm] + Pyruvate [cytoplasm] | several | - | G_WP_045953099__46__1 and G_WP_107316187__46__1 | -
Cellobiose transport via PEPPyr PTS | Phosphoenolpyruvate [cytoplasm] + Cellobiose [extracellular] => 6-Phospho-beta-D-glucosyl-(1,4)-D-glucose [cytoplasm] + Pyruvate [cytoplasm] | several | - | G_WP_045953099__46__1 and G_WP_107316187__46__1 | -
Autoinducer-2 ABC transporter | (2R,4S)-2-methyl-2,3,3,4-tetrahydroxytetrahydrofuran [periplasm] + ATP [cytoplasm] + H2O [cytoplasm] => H+ [cytoplasm] + (2R,4S)-2-methyl-2,3,3,4-tetrahydroxytetrahydrofuran [cytoplasm] + ADP [cytoplasm] + Phosphate [cytoplasm] | several | - | G_WP_107316353__46__1 | -
D-glucose transport via ABC system (periplasm) | ATP [cytoplasm] + H2O [cytoplasm] + D-Glucose [periplasm] => H+ [cytoplasm] + ADP [cytoplasm] + Phosphate [cytoplasm] + D-Glucose [cytoplasm] | several | 3.6.3.17 | G_WP_107316353__46__1 and G_WP_053514783__46__1 | -
D-galactose transport via ABC system (periplasm) | D-Galactose [periplasm] + ATP [cytoplasm] + H2O [cytoplasm] => H+ [cytoplasm] + ADP [cytoplasm] + Phosphate [cytoplasm] + D-Galactose [cytoplasm] | several | 3.6.3.17 | G_WP_053514783__46__1 and G_WP_107316353__46__1 | -
D-ribose transport via ABC system (periplasm) | ATP [cytoplasm] + D-Ribose [periplasm] + H2O [cytoplasm] => H+ [cytoplasm] + D-Ribose [cytoplasm] + ADP [cytoplasm] + Phosphate [cytoplasm] | several | 3.6.3.17 | G_WP_053514783__46__1 and G_WP_107316353__46__1 | -
D-allose transport via ABC system (periplasm) | D-Allose [periplasm] + ATP [cytoplasm] + H2O [cytoplasm] => H+ [cytoplasm] + D-Allose [cytoplasm] + ADP [cytoplasm] + Phosphate [cytoplasm] | several | - | G_WP_107316353__46__1 | -
D-xylose transport via ABC system (periplasm) | ATP [cytoplasm] + D-Xylose [periplasm] + H2O [cytoplasm] => H+ [cytoplasm] + ADP [cytoplasm] + Phosphate [cytoplasm] + D-Xylose [cytoplasm] | several | - | xylF and G_WP_107316353__46__1 and G_WP_053514783__46__1 | -
Arsenite efflux via ATP hydrolysis (periplasm) | Arsenite [cytoplasm] + ATP [cytoplasm] + H2O [cytoplasm] => H+ [cytoplasm] + ADP [cytoplasm] + Phosphate [cytoplasm] + Arsenite [periplasm] | several | 3.6.3.16 | G_WP_107316384__46__1 | -
3-hydroxycinnamic acid transport via proton symport, reversible (periplasm) | H+ [periplasm] + 3-hydroxycinnamic acid [periplasm] <=> H+ [cytoplasm] + 3-hydroxycinnamic acid [cytoplasm] | several | - | G_WP_053501178__46__1 | -
3-(3-hydroxyphenyl)propionate transport via proton symport, reversible (periplasm) | H+ [periplasm] + 3-(3-hydroxy-phenyl)propionate [periplasm] <=> H+ [cytoplasm] + 3-(3-hydroxy-phenyl)propionate [cytoplasm] | several | - | G_WP_053501178__46__1 | -
Ethanesulfonate transport via ABC system (periplasm) | ATP [cytoplasm] + H2O [cytoplasm] + Ethanesulfonate [periplasm] => H+ [cytoplasm] + ADP [cytoplasm] + Phosphate [cytoplasm] + Ethanesulfonate [cytoplasm] | several | - | G_WP_107316264__46__1 and G_WP_107316266__46__1 and G_WP_107316267__46__1 | -
Allantoin transport in via proton symport (periplasm) | H+ [periplasm] + Allantoin [periplasm] <=> H+ [cytoplasm] + Allantoin [cytoplasm] | several | - | I6I48_RS23640 | -
Orotate transport via proton symport (2 H) (periplasm) | 2 H+ [periplasm] + Orotate [periplasm] => 2 H+ [cytoplasm] + Orotate [cytoplasm] | several | - | G_WP_024070322__46__1 | -
Cyanate transport via proton symport (periplasm) | H+ [periplasm] + Cyanate [periplasm] => H+ [cytoplasm] + Cyanate [cytoplasm] | several | - | G_WP_053501071__46__1 | -
D-xylose transport in via proton symport (periplasm) | H+ [periplasm] + D-Xylose [periplasm] => H+ [cytoplasm] + D-Xylose [cytoplasm] | several | - | G_WP_107315598__46__1 | -
Maltose transport via ABC system (periplasm) | Maltose [periplasm] + ATP [cytoplasm] + H2O [cytoplasm] => H+ [cytoplasm] + Maltose [cytoplasm] + ADP [cytoplasm] + Phosphate [cytoplasm] | several | 3.6.3.19 | I6I48_RS04530 and I6I48_RS07085 and G_WP_107316712__46__1 and I6I48_RS07355 and G_WP_006388595__46__1 and G_WP_054449304__46__1 and I6I48_RS15460 and G_WP_006388029__46__1 and G_WP_053499269__46__1 and G_WP_053501283__46__1 and I6I48_RS19170 and I6I48_RS22875 and G_WP_107316764__46__1 and G_WP_054446667__46__1 and I6I48_RS01705 and G_WP_054472566__46__1 | -
Maltohexaose transport via ABC system (periplasm) | ATP [cytoplasm] + H2O [cytoplasm] + Maltohexaose [periplasm] => H+ [cytoplasm] + ADP [cytoplasm] + Phosphate [cytoplasm] + Maltohexaose [cytoplasm] | several | - | I6I48_RS04530 and I6I48_RS07085 and G_WP_107316712__46__1 and I6I48_RS07355 and G_WP_006388595__46__1 and G_WP_054449304__46__1 and I6I48_RS15460 and G_WP_006388029__46__1 and G_WP_053499269__46__1 and G_WP_053501283__46__1 and I6I48_RS19170 and I6I48_RS22875 and G_WP_107316764__46__1 and G_WP_054446667__46__1 and I6I48_RS01705 and G_WP_054472566__46__1 | -
Maltotriose transport via ABC system (periplasm) | ATP [cytoplasm] + Maltotriose [periplasm] + H2O [cytoplasm] => H+ [cytoplasm] + ADP [cytoplasm] + Phosphate [cytoplasm] + Maltotriose [cytoplasm] | several | 3.6.3 | I6I48_RS04530 and I6I48_RS07085 and G_WP_107316712__46__1 and I6I48_RS07355 and G_WP_006388595__46__1 and G_WP_054449304__46__1 and I6I48_RS15460 and G_WP_006388029__46__1 and G_WP_053499269__46__1 and G_WP_053501283__46__1 and I6I48_RS19170 and I6I48_RS22875 and G_WP_107316764__46__1 and G_WP_054446667__46__1 and I6I48_RS01705 and G_WP_054472566__46__1 | -
Maltotetraose transport via ABC system (periplasm) | Maltotetraose [periplasm] + ATP [cytoplasm] + H2O [cytoplasm] => H+ [cytoplasm] + ADP [cytoplasm] + Phosphate [cytoplasm] + Maltotetraose [cytoplasm] | several | 3.6.3 | I6I48_RS04530 and I6I48_RS07085 and G_WP_107316712__46__1 and I6I48_RS07355 and G_WP_006388595__46__1 and G_WP_054449304__46__1 and I6I48_RS15460 and G_WP_006388029__46__1 and G_WP_053499269__46__1 and G_WP_053501283__46__1 and I6I48_RS19170 and I6I48_RS22875 and G_WP_107316764__46__1 and G_WP_054446667__46__1 and I6I48_RS01705 and G_WP_054472566__46__1 | -
Na+/Proline-L symporter (periplasm) | Sodium [periplasm] + L-Proline [periplasm] => L-Proline [cytoplasm] + Sodium [cytoplasm] | several | - | G_WP_058665427__46__1 | -
D-alanyl-D-alanine (DalaDala) transport via ABC system (periplasm) | D-Alanyl-D-alanine [periplasm] + ATP [cytoplasm] + H2O [cytoplasm] => H+ [cytoplasm] + ADP [cytoplasm] + Phosphate [cytoplasm] + D-Alanyl-D-alanine [cytoplasm] | several | - | - | -
D-alanine transport in via proton symport (periplasm) | H+ [periplasm] + D-Alanine [periplasm] => H+ [cytoplasm] + D-Alanine [cytoplasm] | several | - | - | -
L-threonine transport via ABC system (periplasm) | ATP [cytoplasm] + L-Threonine [periplasm] + H2O [cytoplasm] => L-Threonine [cytoplasm] + H+ [cytoplasm] + ADP [cytoplasm] + Phosphate [cytoplasm] | several | - | (G_WP_026383145__46__1 or I6I48_RS19825 or I6I48_RS19825 or I6I48_RS19420 or I6I48_RS25080 or G_WP_006386225__46__1 or G_WP_281439011__46__1) and (livG or I6I48_RS19415 or G_WP_006383977__46__1 or G_WP_047991582__46__1 or G_WP_107316033__46__1 or I6I48_RS01980) and (I6I48_RS19815 or G_WP_064524669__46__1 or G_WP_107316034__46__1) and (livH or I6I48_RS25095 or I6I48_RS01795) and (I6I48_RS19805 or I6I48_RS19745) | -
L-threonine efflux transport via proton antiport (periplasm) | L-Threonine [cytoplasm] + H+ [periplasm] => H+ [cytoplasm] + L-Threonine [periplasm] | several | - | G_WP_024070610__46__1 | -
L-threonine reversible transport via proton symport (periplasm) | H+ [periplasm] + L-Threonine [periplasm] => L-Threonine [cytoplasm] + H+ [cytoplasm] | several | - | I6I48_RS17650 or I6I48_RS18500 | -
L-threonine  via sodium symport (periplasm) | Sodium [periplasm] + L-Threonine [periplasm] => L-Threonine [cytoplasm] + Sodium [cytoplasm] | several | - | G_WP_049054696__46__1 | -
Formate transport via diffusion (cytoplasm to periplasm) | Formate [cytoplasm] => Formate [periplasm] | several | - | - | -
Formate transport via proton symport (uptake only, periplasm) | H+ [periplasm] + Formate [periplasm] => H+ [cytoplasm] + Formate [cytoplasm] | several | - | G_WP_076409166__46__1 | -
L-leucine transport via ABC system (periplasm) | ATP [cytoplasm] + H2O [cytoplasm] + L-Leucine [periplasm] => H+ [cytoplasm] + ADP [cytoplasm] + Phosphate [cytoplasm] + L-Leucine [cytoplasm] | several | - | (G_WP_026383145__46__1 or I6I48_RS19825 or I6I48_RS19825 or I6I48_RS19420 or I6I48_RS25080 or G_WP_006386225__46__1 or G_WP_281439011__46__1) and (livG or I6I48_RS19415 or G_WP_006383977__46__1 or G_WP_047991582__46__1 or G_WP_107316033__46__1 or I6I48_RS01980) and (I6I48_RS19815 or G_WP_064524669__46__1 or G_WP_107316034__46__1) and (livH or I6I48_RS25095 or I6I48_RS01795) and (I6I48_RS19805 or I6I48_RS19745) | -
L-leucine transport out via proton antiport (periplasm) | H+ [periplasm] + L-Leucine [cytoplasm] => H+ [cytoplasm] + L-Leucine [periplasm] | several | - | G_WP_006387663__46__1 | -
L-methionine transport via ABC system (periplasm) | ATP [cytoplasm] + L-Methionine [periplasm] + H2O [cytoplasm] => H+ [cytoplasm] + ADP [cytoplasm] + L-Methionine [cytoplasm] + Phosphate [cytoplasm] | several | - | ((I6I48_RS05845 or G_WP_107316265__46__1 or G_WP_054473202__46__1 or G_WP_006386469__46__1 or G_WP_049055540__46__1 or G_WP_054518306__46__1 or G_WP_058665579__46__1) and (G_WP_054446264__46__1 or I6I48_RS08705 or I6I48_RS08705)) or I6I48_RS05880 or I6I48_RS08710 or I6I48_RS25865 | -
L-methionine tranport out via proton antiport (periplasm) | H+ [periplasm] + L-Methionine [cytoplasm] => H+ [cytoplasm] + L-Methionine [periplasm] | several | - | G_WP_006387663__46__1 | -
L-serine via sodium symport (periplasm) | Sodium [periplasm] + L-Serine [periplasm] => L-Serine [cytoplasm] + Sodium [cytoplasm] | several | - | - | -
L-serine export via facilitated transport | L-Serine [cytoplasm] => L-Serine [periplasm] | several | - | I6I48_RS04290 | -
L-serine reversible transport via proton symport (periplasm) | H+ [periplasm] + L-Serine [periplasm] => H+ [cytoplasm] + L-Serine [cytoplasm] | several | - | - | -
L-cysteine export via facilitated transport | L-Cysteine [cytoplasm] => L-Cysteine [periplasm] | several | - | I6I48_RS04290 or G_WP_020925961__46__1 or G_WP_107316330__46__1 or I6I48_RS04830 or I6I48_RS04975 or I6I48_RS08250 or I6I48_RS16975 or I6I48_RS26025 or G_WP_006387663__46__1 or G_WP_006389989__46__1 or I6I48_RS02420 or I6I48_RS02420 | -
L-cysteine uptake via ABC system (periplasm) | ATP [cytoplasm] + L-Cysteine [periplasm] + H2O [cytoplasm] => H+ [cytoplasm] + ADP [cytoplasm] + Phosphate [cytoplasm] + L-Cysteine [cytoplasm] | several | 3.6.3.21 | I6I48_RS15515 and I6I48_RS30895 and G_WP_107316230__46__1 | -
L-cysteine export via ABC system (cytoplasm to periplasm) | L-Cysteine [cytoplasm] + ATP [cytoplasm] + H2O [cytoplasm] => H+ [cytoplasm] + ADP [cytoplasm] + Phosphate [cytoplasm] + L-Cysteine [periplasm] | several | 3.6.3.21 | G_WP_107316526__46__1 and cydD | -
Uracil transport in via proton symport (periplasm) | H+ [periplasm] + Uracil [periplasm] => H+ [cytoplasm] + Uracil [cytoplasm] | several | - | I6I48_RS29590 or I6I48_RS29590 | -
Uracil export via facillitated diffusion (periplasm) | Uracil [cytoplasm] => Uracil [periplasm] | several | - | - | -
L-lysine transport out via proton antiport (cytoplasm to periplasm) | H+ [periplasm] + L-Lysine [cytoplasm] => H+ [cytoplasm] + L-Lysine [periplasm] | several | - | G_WP_054473518__46__1 or G_WP_020925961__46__1 or G_WP_107316330__46__1 or I6I48_RS04830 or I6I48_RS04975 or I6I48_RS08250 or I6I48_RS16975 or I6I48_RS26025 or G_WP_006387663__46__1 or G_WP_006389989__46__1 or I6I48_RS02420 or I6I48_RS02420 | -
L-lysine transport in via proton symport (periplasm) | H+ [periplasm] + L-Lysine [periplasm] => H+ [cytoplasm] + L-Lysine [cytoplasm] | several | - | G_WP_024068754__46__1 or G_WP_006384999__46__1 | -
L-lysine transport via ABC system (periplasm) | ATP [cytoplasm] + H2O [cytoplasm] + L-Lysine [periplasm] => H+ [cytoplasm] + ADP [cytoplasm] + Phosphate [cytoplasm] + L-Lysine [cytoplasm] | several | 3.6.3.21 | G_WP_006383961__46__1 and G_WP_107316230__46__1 and I6I48_RS30895 | -
L-arginine transport out via proton antiport (cytoplasm to periplasm) | L-Arginine [cytoplasm] + H+ [periplasm] => H+ [cytoplasm] + L-Arginine [periplasm] | several | - | G_WP_054473518__46__1 or G_WP_020925961__46__1 | -
L-arginine transport via ABC system (periplasm) | ATP [cytoplasm] + H2O [cytoplasm] + L-Arginine [periplasm] => H+ [cytoplasm] + L-Arginine [cytoplasm] + ADP [cytoplasm] + Phosphate [cytoplasm] | several | 3.6.3.21 | (G_WP_107316645__46__1 and G_WP_107316230__46__1 and I6I48_RS30895) or (G_WP_006383961__46__1 and G_WP_107316230__46__1 and I6I48_RS21070 and G_WP_107316645__46__1 and I6I48_RS21065) | -
Arginine/agmatine antiport (periplasm) | Agmatine [cytoplasm] + L-Arginine [periplasm] <=> L-Arginine [cytoplasm] + Agmatine [periplasm] | several | - | I6I48_RS09185 | -
Choline transport via proton antiport (periplasm) | H+ [periplasm] + Choline [cytoplasm] => H+ [cytoplasm] + Choline [periplasm] | several | - | I6I48_RS10605 | -
Choline transport via proton symport (periplasm) | H+ [periplasm] + Choline [periplasm] => H+ [cytoplasm] + Choline [cytoplasm] | several | - | G_WP_020924761__46__1 | -
Choline transport via ABC system (periplasm) | ATP [cytoplasm] + Choline [periplasm] + H2O [cytoplasm] => H+ [cytoplasm] + Choline [cytoplasm] + ADP [cytoplasm] + Phosphate [cytoplasm] | several | - | I6I48_RS28900 and I6I48_RS28895 and G_WP_020929063__46__1 | -
Spermidine transport out via proton antiport (periplasm) | H+ [periplasm] + Spermidine [cytoplasm] => H+ [cytoplasm] + Spermidine [periplasm] | several | - | I6I48_RS10605 | -
Spermidine transport via ABC system (periplasm) | ATP [cytoplasm] + Spermidine [periplasm] + H2O [cytoplasm] => H+ [cytoplasm] + ADP [cytoplasm] + Phosphate [cytoplasm] + Spermidine [cytoplasm] | several | 3.6.3.31 | (G_WP_006384058__46__1 and I6I48_RS14695 and G_WP_026383797__46__1 and G_WP_006384056__46__1) or G_WP_024070031__46__1 | -
Glycine transport via facillitated diffusion | Glycine [cytoplasm] <=> Glycine [periplasm] | several | - | G_WP_024069446__46__1 | -
Glycine transport in via proton symport (periplasm) | H+ [periplasm] + Glycine [periplasm] => H+ [cytoplasm] + Glycine [cytoplasm] | several | - | G_WP_020924761__46__1 | -
Reduced glutathione via ABC system (periplasm) | ATP [cytoplasm] + H2O [cytoplasm] + Reduced glutathione [periplasm] => H+ [cytoplasm] + Reduced glutathione [cytoplasm] + ADP [cytoplasm] + Phosphate [cytoplasm] | several | - | G_WP_006389338__46__1 and gsiC and (G_WP_024068130__46__1 or G_WP_024068130__46__1 or G_WP_024068130__46__1 or G_WP_107316544__46__1) and gsiB | -
Glutathione export via ABC system (cytoplasm to periplasm) | Reduced glutathione [cytoplasm] + ATP [cytoplasm] + H2O [cytoplasm] => H+ [cytoplasm] + ADP [cytoplasm] + Phosphate [cytoplasm] + Reduced glutathione [periplasm] | several | - | G_WP_054440838__46__1 and (cydD or cydD) | -
Glycine betaine transport via proton symport (periplasm) | H+ [periplasm] + Glycine betaine [periplasm] => H+ [cytoplasm] + Glycine betaine [cytoplasm] | several | - | G_WP_020924761__46__1 | -
Glycine betaine transport via proton antiport (periplasm) | Glycine betaine [cytoplasm] + H+ [periplasm] => H+ [cytoplasm] + Glycine betaine [periplasm] | several | - | I6I48_RS28895 | -
Glycine betaine transport via ABC system (periplasm) | ATP [cytoplasm] + H2O [cytoplasm] + Glycine betaine [periplasm] => H+ [cytoplasm] + Glycine betaine [cytoplasm] + ADP [cytoplasm] + Phosphate [cytoplasm] | several | - | I6I48_RS28895 | -
Inosine transport in via proton symport (periplasm) | H+ [periplasm] + Inosine [periplasm] => H+ [cytoplasm] + Inosine [cytoplasm] | several | - | G_WP_006389489__46__1 and G_WP_054514205__46__1 | -
Inosine transport out via proton antiport (perisplasm) | H+ [periplasm] + Inosine [cytoplasm] => H+ [cytoplasm] + Inosine [periplasm] | several | - | G_WP_038503303__46__1 | -

Subsystem: Transport, Inner Membrane